Valine, leucine and isoleucine biosynthesis in Gardnerella vaginalis
Subsystem of 2702.456 (emmamglass/bacterialvaginosis_interactions), a genome-scale metabolic model of Gardnerella vaginalis. It holds 3 reactions and 3 genes.
The model file names no subsystems; reactions are grouped by the subsystem or pathway that their identifiers have in BiGG, VMH, KEGG or MetaCyc, so a group may be only a fragment of its pathway.
Identifiers like gvg:HMPREF0421_20896 are KEGG genes, often of other species, which seem to stand in for this genome's matching genes.

- Pyruvate + H+ + 2-Oxobutyrate <-> CO2 + 2-Aceto-2-hydroxybutanoate in the cytosol. Acetolactate Synthase (EC 2.2.1.6), encoded by gvg:HMPREF0421_20896.
- 2 Pyruvate + H+ -> CO2 + (2S)-2-hydroxy-2-methyl-3-oxobutanoate in the cytosol. (S)-2-acetolactate pyruvate-lyase (carboxylating) (EC 2.2.1.6, 4.1.3.18), encoded by gvg:HMPREF0421_20896.
- L-Valine + Pyruvate <-> 3-Methyl-2-oxobutanoate + L-Alanine in the cytosol. Valine--Pyruvate Aminotransferase (EC 2.6.1.66), encoded by gvg:HMPREF0421_20798 or gva:HMPREF0424_1311.